. (ModelSEED/MicrobiomeNotebooks): Porphyrin and chlorophyll metabolism
Organism: Hominimerdicola alba
8 reactions and 2 genes.
The model file names no subsystems; reactions are grouped by the subsystem or pathway that their identifiers have in BiGG, VMH, KEGG or MetaCyc, so a group may be only a fragment of its pathway.

- ATP + (R)-1-Aminopropan-2-yl phosphate + Adenosylcobyric acid → ADP + Phosphate + H+ + Adenosyl cobinamide phosphate in the cytosol. adenosylcobyric acid:(R)-1-aminopropan-2-yl phosphate ligase (EC 6.3.1.10), encoded by OOIBGL_03480.
- GTP + Adenosyl cobinamide phosphate → Adenosylcobinamide-GDP + PPi + H+ in the cytosol. Adenosyl cobinamide phosphate guanyltransferase (EC 2.7.7.62), no gene assigned.
- alpha-Ribazole + Adenosylcobinamide-GDP → H+ + GMP + Calomide in the cytosol. Adenosylcobalamin 5'-phosphate synthase (EC 2.7.8.26), no gene assigned.
- ATP + 1-Aminopropan-2-ol + Adenosylcobyric acid → ADP + Phosphate + H+ + Adenosyl cobinamide in the cytosol. adenosylcobyric acid:(R)-1-aminopropan-2-ol ligase (ADP-forming) (EC 6.3.1.10), encoded by OOIBGL_03480.
- ATP + Adenosyl cobinamide → ADP + H+ + Adenosyl cobinamide phosphate in the cytosol. Adenosyl cobinamide kinase (EC 2.7.1.156), no gene assigned.
- ATP + H+ + Cobinamide → Triphosphate + Adenosyl cobinamide in the cytosol. ATP:cobinamide Cobeta-adenosyltransferase (EC 2.5.1.17), no gene assigned.
- Nicotinate ribonucleotide + Dimethylbenzimidazole → H+ + Niacin + alpha-Ribazole 5'-phosphate in the cytosol. Nicotinate-nucleotide:dimethylbenzimidazole phospho-D-ribosyltransferase (EC 2.4.2.21), no gene assigned.
- H2O + alpha-Ribazole 5'-phosphate → Phosphate + alpha-Ribazole in the cytosol. alpha-ribazole 5-phosphate phosphatase (EC 3.1.3.73), encoded by OOIBGL_17040.

Genes: OOIBGL_03480, OOIBGL_17040